K_pneumonieae_rBioNet (opencobra/cobratoolbox): genome-scale metabolic model of Klebsiella pneumoniae subsp. pneumoniae MGH 78578
File K_pneumonieae_rBioNet.mat in the GitHub repository opencobra/cobratoolbox.

The model has 2264 reactions, 1659 metabolites and 1229 genes. Metabolites by compartment: cytosol 971, periplasm 398, extracellular space 290.

Subsystems (reactions, genes):
- Exchange: 313, 7
- Transport, Outer Membrane Porin: 240, 6
- Glycerophospholipid Metabolism: 218, 21
- Tranpsort, Inner Membrane: 157, 140
- Cofactor and Prosthetic Group Biosynthesis: 151, 140
- Alternate Carbon Metabolism: 143, 129
- Cell Envelope Biosynthesis: 128, 51
- Nucleotide Salvage Pathway: 122, 60
- Transport, Inner Membrane: 93, 102
- Inorganic Ion Transport and Metabolism: 64, 63
- Lipopolysaccharide Biosynthesis / Recycling: 43, 30
- Membrane Lipid Metabolism: 41, 16
- Oxidative Phosphorylation: 38, 76
- Arginine and Proline Metabolism: 36, 43
- Murein Recycling: 33, 27
- Transport, Outer Membrane: 32, 21
- Purine and Pyrimidine Biosynthesis: 24, 22
- tRNA charging: 22, 24
- Glycolysis/Gluconeogenesis: 22, 32
- Transport: 21, 9
- Tyrosine, Tryptophan, and Phenylalanine Metabolism: 21, 25
- Unassigned: 21, 28
- Methionine Metabolism: 21, 21
- Valine, Leucine, and Isoleucine Metabolism: 18, 21
- Threonine and Lysine Metabolism: 17, 21
- Fatty Acid  Biosynthesis: 15, 3
- Histidine Metabolism: 15, 14
- Vitamin B12 Metabolism: 14, 13
- Citric Acid Cycle: 13, 21
- Glycine and Serine Metabolism: 13, 12
- Cysteine Metabolism: 12, 23
- Pyruvate Metabolism: 10, 26
- Tyrosine metabolism: 10, 12
- Pentose Phosphate Pathway: 10, 14
- Murein Biosynthesis: 10, 9
- Benzoate degradation: 8, 13
- Alanine and Aspartate Metabolism: 8, 11
- Anaplerotic Reactions: 8, 9
- Inositol Metabolism: 6, 7
- Nitrogen Metabolism: 6, 4
- Pentose and Glucuronate Interconversions: 6, 6
- Purine Metabolism: 6, 9
- Folate Metabolism: 6, 8
- Methylglyoxal Metabolism: 5, 8
- Lysine Metabolism: 5, 5
- Starch and Sucrose Metabolism: 5, 9
- Glutamate Metabolism: 5, 7
- Butanoate Metabolism: 4, 2
- Glycine, Serine and threonine metabolism: 3, 1
- Phenylalanine Metabolism: 3, 10
- Glycerolipid Metabolism: 2, 7
- Tranport: 2, 1
- Glyoxylate Metabolism: 2, 2
- Glycerolipid metabolism: 2, 1
- Amino acid, ala: 1, 0
- Alanine Aspartate Metabolism: 1, 1
- Tranport, Inner Membrane: 1, 1
- Transport, Extracellular: 1, 1
- Glutamate metabolism: 1, 2
- Purine Metabolism, Transport: 1, 1
- Riboflavin Metabolism: 1, 1
- Nucleotide Metabolism: 1, 0
- Thiamine Metabolism: 1, 1
- Tryptophan metabolism: 1, 2
- Urea Cycle: 1, 3

Biomass reaction Biomass: 66.5191 H2O [cytosol] + 71.785 ATP(4-) [cytosol] + 0.0408 tetradecanoate (n-C14:0) [cytosol] + 0.01148 phosphatidylethanolamine (dihexadecanoyl, n-C16:0) [cytosol] + 0.00364 phosphatidylethanolamine (dihexadec-9enoyl, n-C16:1) [cytosol] + 0.00224 phosphatidylethanolamine (dioctadec-11-enoyl, n-C18:1) [cytosol] + 0.001185 Phosphatidylglycerol (dihexadecanoyl, n-C16:0) [cytosol] + 0.000377 Phosphatidylglycerol (dihexadec-9-enoyl, n-C16:1) [cytosol] + 0.000215 Phosphatidylglycerol (dioctadec-11-enoyl, n-C18:1) [cytosol] + 0.304 L-Glutamate [cytosol] + 0.124 GTP [cytosol] + 0.251 L-Glutamine [cytosol] + 0.31 L-Aspartate [cytosol] + 0.011 D-Glucosamine 6-phosphate [cytosol] + 0.007 ADP-L-glycero-D-manno-heptose [cytosol] + 0.621 L-Alanine [cytosol] + 0.02952 phosphatidylethanolamine (dihexadecanoyl, n-C16:0) [periplasm] + 0.001015 Phosphatidylglycerol (dihexadecanoyl, n-C16:0) [periplasm] + 0.078 L-Cysteine [cytosol] + 0.539 Glycine [cytosol] + 0.191 L-Proline [cytosol] + 0.095 L-Methionine [cytosol] + 0.306 L-Arginine [cytosol] + 0.204 L-Asparagine [cytosol] + 0.0013 cardiolipin (tetrahexadecanoyl, n-C16:0) [periplasm] + 0.0004 cardiolipin (tetrahexadec-9-enoyl, n-C16:1) [periplasm] + 0.0002 cardiolipin (tetraoctadec-11-enoyl, n-C18:1) [periplasm] + 0.117 CTP [cytosol] + 0.017 dATP [cytosol] + 0.022 dCTP [cytosol] + 0.022 dGTP [cytosol] + 0.142 dTDP-L-rhamnose [cytosol] + 0.017 dTTP [cytosol] + 0.089 L-Histidine [cytosol] + 0.199 L-Isoleucine [cytosol] + 0.005 3-Deoxy-D-manno-2-octulosonate [cytosol] + 0.383 L-Leucine [cytosol] + 0.0204 2,3,2'3'-Tetrakis(beta-hydroxymyristoyl)-D-glucosaminyl-1,6-beta-D-glucosamine 1,4'-bisphosphate [cytosol] + 0.239 L-Lysine [cytosol] + 0.053 D-Mannose 1-phosphate [cytosol] + 0.011 two disacharide linked murein units, pentapeptide crosslinked tetrapeptide (A2pm->D-ala) (middle of chain) [periplasm] + 0.00936 phosphatidylethanolamine (dihexadec-9enoyl, n-C16:1) [periplasm] + 0.00576 phosphatidylethanolamine (dioctadec-11-enoyl, n-C18:1) [periplasm] + 0.000323 Phosphatidylglycerol (dihexadec-9-enoyl, n-C16:1) [periplasm] + 0.000185 Phosphatidylglycerol (dioctadec-11-enoyl, n-C18:1) [periplasm] + 0.211 L-Phenylalanine [cytosol] + 0.444 L-Serine [cytosol] + 0.265 L-Threonine [cytosol] + 0.066 L-Tryptophan [cytosol] + 0.066 L-Tyrosine [cytosol] + 0.003 UDPglucose [cytosol] + 0.076 UDPgalactose [cytosol] + 0.001 UDPgalacturonate [cytosol] + 0.107 UTP [cytosol] + 0.319 L-Valine [cytosol] => 71.7 proton [cytosol] + 71.7 ADP [cytosol] + 71.7 hydrogenphosphate [cytosol] + 0.51169 Diphosphate [cytosol]